One subsystem of SRR9206155.asm1 (Gibbons-Lab/2021_microbiome_course_data), a genome-scale metabolic model of an organism or community that the file does not name: 3 reactions and 1 gene.
The model file names no subsystems; reactions are grouped by the subsystem or pathway that their identifiers have in BiGG, VMH, KEGG or MetaCyc, so a group may be only a fragment of its pathway.

1. Mannase
   H2O + Mannotetraose → D-Mannose + Mannotriose (beta-1,4)  (cytosol)
   Genes: k141_1_4

2. Mannase
   H2O + Mannotriose (beta-1,4) → D-Mannose + Mannobiose (beta-1,4)  (cytosol)
   Genes: k141_1_4

3. Mannase
   H2O + Mannobiose (beta-1,4) → 2 D-Mannose  (cytosol)
   Genes: k141_1_4

Subsystem: Mannan Metabolism